Model Exported from COBRA Toolbox (arendma/COMMIT): Butanoate metabolism
Organism: Chlamydomonas reinhardtii
19 reactions and 12 genes.

reaction | equation | compartment | EC | gene rule | PMID
(3R)-3-Hydroxybutanoyl-CoA hydro-lyase | (R)-3-Hydroxybutanoyl-CoA <-> Crotonoyl-CoA + H2O | cytosol | 4.2.1.55 | Cre02.g091850.t1.2 | -
butanoyl-CoA:(acceptor) 2,3-oxidoreductase | Butanoyl-CoA + Nicotinamide adenine dinucleotide <-> Crotonoyl-CoA + H+ + Nicotinamide adenine dinucleotide - reduced | cytosol | - | Cre06.g296400.t1.2 | -
3-Hydroxybutanoyl-CoA hydro-lyase | (S)-3-Hydroxybutanoyl-CoA <-> Crotonoyl-CoA + H2O | cytosol | - | Cre16.g695050.t1.2 or Cre02.g091850.t1.2 | -
3-Hydroxybutanoate:NAD+ oxidoreductase, mitochondria | (R)-3-Hydroxybutanoate + Nicotinamide adenine dinucleotide <-> Acetoacetate + H+ + Nicotinamide adenine dinucleotide - reduced | mitochondria | - | Cre07.g352450.t1.2 | -
3-Hydroxybutanoate:NAD+ oxidoreductase, glyoxysome | (R)-3-Hydroxybutanoate + Nicotinamide adenine dinucleotide <-> Acetoacetate + H+ + Nicotinamide adenine dinucleotide - reduced | glyoxysome | 1.1.1.30 | Cre07.g352450.t1.2 | -
2-Acetolactate pyruvate-lyase (carboxylating), chloroplast | 2-(alpha-Hydroxyethyl)thiamine diphosphate + Pyruvate -> (S)-2-Acetolactate + Thiamine diphosphate | chloroplast | 2.2.1.6 | Cre01.g055453.t1.1 and Cre09.g386758.t1.1 | -
2-Acetolactate pyruvate-lyase (carboxylating), mitochondria | 2-(alpha-Hydroxyethyl)thiamine diphosphate + Pyruvate -> (S)-2-Acetolactate + Thiamine diphosphate | mitochondria | 2.2.1.6 | Cre01.g055453.t1.1 and Cre09.g386758.t1.1 | -
butanal:NAD+ oxidoreductase (CoA-acylating) | Butanal + Coenzyme A + Nicotinamide adenine dinucleotide -> Butanoyl-CoA + H+ + Nicotinamide adenine dinucleotide - reduced | cytosol | - | Cre17.g746997.t1.1 | -
butanoyl-CoA:acetate CoA transferase | Acetate + Butanoyl-CoA <-> Acetyl-CoA + Butyrate (n-C4:0) | cytosol | - | - | -
butanal:NAD+ oxidoreductase (CoA-acylating), chloroplast | Butanal + Coenzyme A + Nicotinamide adenine dinucleotide -> Butanoyl-CoA + H+ + Nicotinamide adenine dinucleotide - reduced | chloroplast | 1.2.1.10, 1.2.1.57, 1.2.1.87 | Cre17.g746997.t1.1 | -
butanol synthase | Butanal + H+ + Nicotinamide adenine dinucleotide - reduced -> 1-Butanol + Nicotinamide adenine dinucleotide | cytosol | 1.1.1, 1.1.1.- | Cre09.g398252.t1.1 | -
butanol synthase (NADPH) | Butanal + H+ + Nicotinamide adenine dinucleotide phosphate - reduced -> 1-Butanol + Nicotinamide adenine dinucleotide phosphate | cytosol | 1.1.1, 1.1.1.-, 1.1.1.1 | Cre09.g398252.t1.1 | -
succinate-semialdehyde:NAD+ oxidoreductase, chloroplast | H2O + Nicotinamide adenine dinucleotide + Succinic semialdehyde -> 2 H+ + Nicotinamide adenine dinucleotide - reduced + Succinate | chloroplast | 1.2.1.16, 1.2.1.24 | Cre08.g381702.t1.1 | -
succinate-semialdehyde:NAD+ oxidoreductase, mitochondria | H2O + Nicotinamide adenine dinucleotide + Succinic semialdehyde -> 2 H+ + Nicotinamide adenine dinucleotide - reduced + Succinate | mitochondria | - | Cre08.g381702.t1.1 | -
3-Hydroxybutanoyl-CoA hydro-lyase, mitochondria | (S)-3-Hydroxybutanoyl-CoA <-> Crotonoyl-CoA + H2O | mitochondria | - | Cre10.g463150.t1.1 or Cre16.g695050.t1.2 or Cre03.g190850.t1.2 | -
3-Hydroxybutanoyl-CoA:NADP+ oxidoreductase | Acetoacetyl-CoA + H+ + Nicotinamide adenine dinucleotide phosphate - reduced <-> (S)-3-Hydroxybutanoyl-CoA + Nicotinamide adenine dinucleotide phosphate | cytosol | 1.1.1.157, 1.1.1.35 | Cre12.g534350.t1.2 | -
3-Hydroxybutanoyl-CoA:NAD+ oxidoreductase | (S)-3-Hydroxybutanoyl-CoA + Nicotinamide adenine dinucleotide -> Acetoacetyl-CoA + H+ + Nicotinamide adenine dinucleotide - reduced | cytosol | - | Cre16.g695050.t1.2 | -
3-Hydroxybutanoyl-CoA:NADP+ oxidoreductase, mitochondria | Acetoacetyl-CoA + H+ + Nicotinamide adenine dinucleotide phosphate - reduced <-> (S)-3-Hydroxybutanoyl-CoA + Nicotinamide adenine dinucleotide phosphate | mitochondria | 1.1.1.157, 1.1.1.35 | Cre12.g534350.t1.2 | -
3-Hydroxybutanoyl-CoA:NAD+ oxidoreductase, mitochondria | (S)-3-Hydroxybutanoyl-CoA + Nicotinamide adenine dinucleotide -> Acetoacetyl-CoA + H+ + Nicotinamide adenine dinucleotide - reduced | mitochondria | - | Cre16.g695050.t1.2 or Cre03.g190850.t1.2 | -

Genes: Cre06.g296400.t1.2, Cre16.g695050.t1.2, Cre02.g091850.t1.2, Cre10.g463150.t1.1, Cre03.g190850.t1.2, Cre12.g534350.t1.2, Cre07.g352450.t1.2, Cre01.g055453.t1.1, Cre09.g386758.t1.1, Cre17.g746997.t1.1, Cre09.g398252.t1.1, Cre08.g381702.t1.1